Nucleotide Metabolism in an organism or community that the file does not name
Subsystem of SRR9219915.asm1 (Gibbons-Lab/2021_microbiome_course_data), a genome-scale metabolic model of an organism or community that the file does not name. It holds 12 reactions and 13 genes.
The model file names no subsystems; reactions are grouped by the subsystem or pathway that their identifiers have in BiGG, VMH, KEGG or MetaCyc, so a group may be only a fragment of its pathway.

1. Adenylate kinase (Inorganic triphosphate), EC 2.7.4.3
   AMP + Inorganic triphosphate ⇌ ADP + Diphosphate  (cytosol)
   Genes: k141_17_366

2. Adenylate kinase (Inorganic triphosphate)
   AMP + Inorganic triphosphate ⇌ ADP + Diphosphate  (cytosol)
   Genes: k141_17_366

3. NCAIR synthetase and NCAIR mutase
   5-amino-1-(5-phospho-D-ribosyl)imidazole + ATP + Bicarbonate → 5-amino-1-(5-phospho-D-ribosyl)imidazole-4-carboxylate + ADP + H+ + Phosphate  (cytosol)
   Genes: k141_27_516 and k141_27_517

4. Aspartate carbamoyltransferase
   L-Aspartate + Carbamoyl phosphate → N-Carbamoyl-L-aspartate + H+ + Phosphate  (cytosol)
   Genes: k141_27_238

5. ATP pyridoxal 5'-phosphotransferase
   ATP + Pyridoxamine → ADP + Pyridoxamine 5'-phosphate + H+  (cytosol)
   Genes: k141_9_185

6. CTP synthase  NH3, EC 6.3.4.2
   ATP + Ammonium + UTP → ADP + CTP + 2 H+ + Phosphate  (cytosol)
   Genes: k141_27_295

7. Dihydoorotic acid dehydrogenase NAD
   (S)-Dihydroorotate + NAD+ → H+ + NADH + Orotate  (cytosol)
   Genes: k141_27_233

8. Deoxyribokinase
   ATP + Deoxyribose → 2-Deoxy-D-ribose 5-phosphate + ADP + H+  (cytosol)
   Genes: k141_14_31

9. Glutamyl-tRNA synthetase
   ATP + L-Glutamate + TRNA (Glu) → AMP + L-Glutamyl-tRNA(Glu) + Diphosphate  (cytosol)
   Genes: k141_17_195

10. 5-Methylcytosine aminohydrolase, EC 3.5.4.1
   5-Methylcytosine + H2O + H+ → Ammonium + Thymine  (cytosol)
   Genes: k141_11_11 or k141_27_449

11. NAD kinase dTTP
   DTTP + NAD+ ⇌ DTDP + NADP+ + H+  (cytosol)
   Genes: k141_27_70

12. ITP cytidine 5'-phosphotransferase
   Cytidine + ITP → CMP + IDP + H+  (cytosol)
   Genes: k141_27_134

Genes: k141_17_366, k141_27_516, k141_27_517, k141_27_238, k141_9_185, k141_27_295, k141_27_233, k141_14_31, k141_17_195, k141_11_11, k141_27_449, k141_27_70, k141_27_134